AGORA2 Helicobacter pylori NAK7: Phenylpropanoid biosynthesis
Organism: Helicobacter pylori NAK7
4 reactions and 2 genes.
Reactions are grouped by the subsystem they have in other AGORA2 strains.

- Coniferaldehyde + H2O + NADP+ <-> Ferulate + 2 H+ + NADPH in the cytoplasm. Coniferyl aldehyde:NADP oxidoreductase, encoded by WP_024112086.1 or H047_RS0102550.
- Coniferaldehyde + H2O + NAD+ <-> Ferulate + 2 H+ + NADH in the cytoplasm. Coniferyl aldehyde:NAD oxidoreductase, encoded by H047_RS0102550 or WP_024112086.1.
- H2O + NADP+ + Sinapaldehyde <-> 2 H+ + NADPH + Sinapate in the cytoplasm. sinapoyl aldehyde:NADP oxidoreductase, encoded by WP_024112086.1 or H047_RS0102550.
- H2O + NAD+ + Sinapaldehyde <-> 2 H+ + NADH + Sinapate in the cytoplasm. sinapoyl aldehyde:NAD oxidoreductase, encoded by H047_RS0102550 or WP_024112086.1.